Biotin metabolism in Enterobacter aerogenes FGI35
Subsystem of AGORA2 Enterobacter aerogenes FGI35, a genome-scale metabolic model of Enterobacter aerogenes FGI35, version 2.01. It holds 19 reactions and 14 genes.

reaction | equation | compartment | EC | gene rule | PMID
8-amino-7-oxononanoate synthase | L-alanine + proton + Pimeloyl-CoA ⇌ 8-Amino-7-oxononanoate + Carbon dioxide + Coenzyme A | cytosol | 2.3.1.47 | - | -
adenosylmethionine-8-amino-7-oxononanoate transaminase | 8-Amino-7-oxononanoate + S-Adenosyl-L-methionine ⇌ S-Adenosyl-4-methylthio-2-oxobutanoate + 7,8-Diaminononanoate | cytosol | 2.6.1.62 | 685445.4.3560.peg | -
dethiobiotin synthase | ATP + Carbon dioxide + 7,8-Diaminononanoate → ADP + Dethiobiotin + 3 proton + hydrogenphosphate | cytosol | 6.3.3.3 | 685445.4.3556.peg | -
Biotin synthase | S-Adenosyl-L-methionine + Dethiobiotin + Sulfur → Biotin + 5-Deoxyadenosine + proton + L-methionine | cytosol | 2.8.1.6 | 685445.4.3559.peg | -
Biotin-amide amidohydrolase | Biotin amide + Water ⇌ Biotin + Ammonium | cytosol | - | argE [WP_015368914.1] or WP_020077927.1 or ENTAE_RS0104690 or ENTAE_RS0100360 | -
Biotin sulfoxide reductase | d-biotin d-sulfoxide + proton + Nicotinamide adenine dinucleotide - reduced → Biotin + Water + Nicotinamide adenine dinucleotide | cytosol | 1.-.-.- | ENTAE_RS0102035 or WP_020077716.1 | -
Biotin sulfoxide reductase | d-biotin d-sulfoxide + proton + Nicotinamide adenine dinucleotide phosphate - reduced → Biotin + Water + Nicotinamide adenine dinucleotide phosphate | cytosol | 1.-.-.- | WP_020077716.1 or ENTAE_RS0102035 | -
biotin-carboxyl-carrier-protein:carbon-dioxide ligase (ADP-forming) | Holocarboxylase (biotin covalent bound to Lys residue of apoC) + ATP + Bicarbonate → ADP + Carboxybiotin-carboxyl-carrier protein + proton + hydrogenphosphate | cytosol | - | (ENTAE_RS0103375 and ENTAE_RS0103370 and ENTAE_RS0124350 and unknown gene) or WP_020079437.1 | -
Biotinidase (Biotin) | Biocytin + Water → Biotin + L-lysine | cytosol | 3.5.1.12 | ENTAE_RS0104690 or ENTAE_RS0100360 or WP_020077927.1 or argE [WP_015368914.1] | -
Malonyl-CoA methyltransferase BioC | S-Adenosyl-L-methionine + Malonyl-CoA → S-Adenosyl-L-homocysteine + Malonyl-CoA methyl ester | cytosol | 2.1.1.197 | - | -
Malonyl-CoA condensation catalyzed by FabH | proton + Malonyl-[acyl-carrier protein] + Malonyl-CoA methyl ester → 3-ketoglutaryl-ACP methyl ester + Carbon dioxide + Coenzyme A | cytosol | - | - | -
3-ketoacyl-ACP-reductase (FabG) | 3-ketoglutaryl-ACP methyl ester + proton + Nicotinamide adenine dinucleotide phosphate - reduced → 3-hydroxyglutaryl-ACP methyl ester + Nicotinamide adenine dinucleotide phosphate | cytosol | - | - | -
3-hydroxyacyl-ACP-dehydratase (FabZ) | 3-hydroxyglutaryl-ACP methyl ester → Enoylglutaryl-ACP methyl ester + Water | cytosol | - | - | -
Enoyl-ACP-reductase (FabI) | Enoylglutaryl-ACP methyl ester + proton + Nicotinamide adenine dinucleotide phosphate - reduced → Glutaryl-ACP methyl ester + Nicotinamide adenine dinucleotide phosphate | cytosol | - | - | -
Glutaryl-ACP condensation catalyzed by FabB or FabF | Glutaryl-ACP methyl ester + proton + Malonyl-[acyl-carrier protein] → 3-ketopimeloyl-ACP methyl ester + acyl carrier protein + Carbon dioxide | cytosol | - | - | -
3-ketoacyl-ACP-reductase (FabG) | 3-ketopimeloyl-ACP methyl ester + proton + Nicotinamide adenine dinucleotide phosphate - reduced → 3-hydroxypimeloyl-ACP methyl ester + Nicotinamide adenine dinucleotide phosphate | cytosol | - | - | -
3-hydroxyacyl-ACP-dehydratase (FabZ) | 3-hydroxypimeloyl-ACP methyl ester → Enoylpimeloyl-ACP methyl ester + Water | cytosol | - | - | -
Enoyl-ACP-reductase (FabI) | Enoylpimeloyl-ACP methyl ester + proton + Nicotinamide adenine dinucleotide phosphate - reduced → Nicotinamide adenine dinucleotide phosphate + Pimeloyl-ACP methyl ester | cytosol | - | - | -
Cleavage of ester from pimeloyl-ACP methyl ester (BioH) | Water + Pimeloyl-ACP methyl ester → proton + methanol + Pimeloyl-ACP | cytosol | 3.1.1.85 | 685445.4.536_4.peg | -

Genes: 685445.4.3560.peg, argE, WP_020077927.1, ENTAE_RS0104690, ENTAE_RS0100360, ENTAE_RS0102035, WP_020077716.1, ENTAE_RS0103375, ENTAE_RS0103370, ENTAE_RS0124350, WP_020079437.1, 685445.4.3559.peg, 685445.4.3556.peg, 685445.4.536_4.peg